L-valine degradation III (oxidative Stickland reaction) in an organism or community that the file does not name
Subsystem of GCA_014131695.1 (dienerlab/2026_strain_course), a genome-scale metabolic model of an organism or community that the file does not name. It holds 3 reactions and 1 gene.

1. L-Leucine:2-oxoglutarate aminotransferase, EC 2.6.1.42
   2-Oxoglutarate + L-Leucine ⇌ L-Glutamate + 4MOP  (cytosol)
   Genes: CP036346_1_1591

2. L-Valine:2-oxoglutarate aminotransferase, EC 2.6.1.42
   2-Oxoglutarate + L-Valine ⇌ L-Glutamate + 3-Methyl-2-oxobutanoate  (cytosol)
   Genes: CP036346_1_1591

3. L-Isoleucine:2-oxoglutarate aminotransferase, EC 2.6.1.42
   2-Oxoglutarate + L-Isoleucine ⇌ L-Glutamate + 3MOP  (cytosol)
   Genes: CP036346_1_1591